# Cardiolipin Biosynthesis CL(18:4(6Z,9Z,12Z,15Z)/20:2(11Z,14Z)/20:3(11Z,14Z,17Z)/20:2(11Z,14Z)) (SMP0246531)

Organism: Homo sapiens
Category: Metabolite Pathway / Metabolic

## Summary
Cardiolipin (CL) is an important component of the inner mitochondrial membrane where it constitutes about 20% of the total lipid composition. It is essential for the optimal function of numerous enzymes that are involved in mitochondrial energy metabolism (Wikipedia). Cardiolipin biosynthesis occurs mainly in the mitochondria, but there also exists an alternative synthesis route for CDP-diacylglycerol that takes place in the endoplasmic reticulum. This second route may supplement this pathway. All membrane-localized enzymes are coloured dark green in the image. First, dihydroxyacetone phosphate (or glycerone phosphate) from glycolysis is used by the cytosolic enzyme glycerol-3-phosphate dehydrogenase [NAD(+)] to synthesize sn-glycerol 3-phosphate. Second, the mitochondrial outer membrane enzyme glycerol-3-phosphate acyltransferase esterifies an acyl-group to the sn-1 position of sn-glycerol 3-phosphate to form 1-acyl-sn-glycerol 3-phosphate (lysophosphatidic acid or LPA). Third, the enzyme 1-acyl-sn-glycerol-3-phosphate acyltransferase converts LPA into phosphatidic acid (PA or 1,2-diacyl-sn-glycerol 3-phosphate) by esterifying an acyl-group to the sn-2 position of the glycerol backbone. PA is then transferred to the inner mitochondrial membrane to continue cardiolipin synthesis. Fourth, magnesium-dependent phosphatidate cytidylyltransferase catalyzes the conversion of PA into CDP-diacylglycerol. Fifth, CDP-diacylglycerol--glycerol-3-phosphate 3-phosphatidyltransferase synthesizes phosphatidylglycerophosphate (PGP). Sixth, phosphatidylglycerophosphatase and protein-tyrosine phosphatase dephosphorylates PGP to form phosphatidylglycerol (PG). Last, cardiolipin synthase catalyzes the synthesis of cardiolipin by transferring a phosphatidyl group from a second CDP-diacylglycerol to PG. It requires a divalent metal cation cofactor.

## Reactions among these elements
1. Dihydroxyacetone phosphate + NADH => Glycerol 3-phosphate + NAD; enzyme: Glycerol-3-phosphate dehydrogenase [NAD(+)], cytoplasmic (GPD1)
2. Stearidonoyl-CoA + Glycerol 3-phosphate => Coenzyme A + LysoPA(18:4(6Z,9Z,12Z,15Z)/0:0); enzyme: Glycerol-3-phosphate acyltransferase (GPAM)
3. LysoPA(18:4(6Z,9Z,12Z,15Z)/0:0) + Eicosadienoyl-CoA => Coenzyme A + PA(18:4(6Z,9Z,12Z,15Z)/20:2(11Z,14Z)); enzyme: 1-Acyl-sn-glycerol-3-phosphate acyltransferase epsilon

## Proteins
Glycerol-3-phosphate dehydrogenase [NAD(+)], cytoplasmic (GPD1, P21695); 1-Acyl-sn-glycerol-3-phosphate acyltransferase epsilon (AGPAT5, Q9NUQ2); Phosphatidate cytidylyltransferase 2 (CDS2, O95674); CDP-diacylglycerol--glycerol-3-phosphate 3-phosphatidyltransferase, mitochondrial (PGS1, Q32NB8); Phosphatidylglycerophosphatase and protein-tyrosine phosphatase 1 (PTPMT1, Q8WUK0); Cardiolipin synthase (CRLS1, Q9UJA2); Glycerol-3-phosphate acyltransferase

## Genes in the diagram
GPAM

## Metabolites
Coenzyme A; Cytidine monophosphate; Cytidine triphosphate; Dihydroxyacetone phosphate; Eicosadienoyl-CoA; Glycerol 3-phosphate; Hydrogen Ion; LysoPA(18:4(6Z,9Z,12Z,15Z)/0:0); NAD; NADH; PA(18:4(6Z,9Z,12Z,15Z)/20:2(11Z,14Z)); PG(16:0/16:0); Phosphate; Pyrophosphate; Stearidonoyl-CoA; Water

## References
PMID 16678169, PMID 21173190, PMID 22409430, PMID 16460752, PMID 24549054, PMID 7772607, PMID 14702039, PMID 17974005